Oxidative Phosphorylation in an organism or community that the file does not name
Subsystem of GCF_001421965 (apachecolab/GEM-Generation-Pipeline), a genome-scale metabolic model of an organism or community that the file does not name. It holds 25 reactions and 35 genes.
The model file names no subsystems; reactions are grouped by the subsystem or pathway that their identifiers have in BiGG, VMH, KEGG or MetaCyc, so a group may be only a fragment of its pathway.

reaction | equation | compartment | EC | gene rule | PMID
ATPS4rpp: ATP synthase (four protons for one ATP) (periplasm) | ADP [cytosol] + 4 H+ [periplasm] + Phosphate [cytosol] ⇌ ATP [cytosol] + H2O [cytosol] + 3 H+ [cytosol] | several | 3.6.3.14 | WP_056002855.1 | -
CYTBD: Cytochrome oxidase bd (ubiquinol-8: 2 protons) | 2 H+ [cytosol] + 0.5 O2 [cytosol] + Ubiquinol-8 [cytosol] → H2O [cytosol] + 2 H+ [extracellular space] + Ubiquinone-8 [cytosol] | several | - | WP_055996228.1 | -
CYTBO3_4pp: Cytochrome oxidase bo3 (ubiquinol-8: 4 protons) (periplasm) | 4 H+ [cytosol] + 0.5 O2 [cytosol] + Ubiquinol-8 [cytosol] → H2O [cytosol] + 4 H+ [periplasm] + Ubiquinone-8 [cytosol] | several | - | (WP_055996228.1 and WP_055996231.1 and WP_055996234.1) or (WP_055996228.1 and WP_055996231.1 and WP_200910770.1) or (WP_055996228.1 and WP_055996231.1 and WP_055996234.1 and WP_200910770.1) | -
GLCDpp: Glucose dehydrogenase (ubiquinone-8 as acceptor) (periplasm) | D-Glucose [periplasm] + H2O [periplasm] + Ubiquinone-8 [cytosol] → D-Gluconate [periplasm] + H+ [periplasm] + Ubiquinol-8 [cytosol] | several | - | WP_082449704.1 | -
LDH_D2: D-lactate dehydrogenase | D-Lactate + Ubiquinone-8 → Pyruvate + Ubiquinol-8 | cytosol | - | WP_235531680.1 | -
POX: Pyruvate oxidase | H2O + Pyruvate + Ubiquinone-8 → Acetate + CO2 + Ubiquinol-8 | cytosol | - | WP_056000772.1 | -
L_LACD2: L-Lactate dehydrogenase (ubiquinone) | L-Lactate + Ubiquinone-8 → Pyruvate + Ubiquinol-8 | cytosol | 1.1.2.3 | WP_055997532.1 or WP_055998282.1 or (WP_056003950.1 and WP_056003953.1) | -
NADH16pp: NADH dehydrogenase (ubiquinone-8 & 3 protons) (periplasm) | 4 H+ [cytosol] + Nicotinamide adenine dinucleotide - reduced [cytosol] + Ubiquinone-8 [cytosol] → 3 H+ [periplasm] + Nicotinamide adenine dinucleotide [cytosol] + Ubiquinol-8 [cytosol] | several | 1.6.5.3 | WP_055999363.1 | -
NADH5: NADH dehydrogenase (ubiquinone-8 ) | H+ + Nicotinamide adenine dinucleotide - reduced + Ubiquinone-8 → Nicotinamide adenine dinucleotide + Ubiquinol-8 | cytosol | - | WP_055999354.1 or WP_055999363.1 or WP_082449520.1 or WP_235531614.1 | -
NADH9: NADH dehydrogenase (demethylmenaquinone-8 & 0 protons) | 2-Demethylmenaquinone 8 + H+ + Nicotinamide adenine dinucleotide - reduced → 2-Demethylmenaquinol 8 + Nicotinamide adenine dinucleotide | cytosol | - | WP_055999363.1 or WP_055999369.1 | -
NADPHQR2: NADPH Quinone Reductase (Ubiquinone-8) | H+ + Nicotinamide adenine dinucleotide phosphate - reduced + Ubiquinone-8 → Nicotinamide adenine dinucleotide phosphate + Ubiquinol-8 | cytosol | - | WP_056001608.1 or WP_235531614.1 | -
NADTRHD: NAD transhydrogenase | Nicotinamide adenine dinucleotide + Nicotinamide adenine dinucleotide phosphate - reduced → Nicotinamide adenine dinucleotide - reduced + Nicotinamide adenine dinucleotide phosphate | cytosol | 1.6.1.1, 1.6.1.2, 1.6.1.3 | WP_056000264.1 or (WP_056000261.1 and WP_056000274.1) | -
PPK: Polyphosphate kinase | ATP + Phosphate → ADP + Diphosphate | cytosol | - | WP_056003777.1 | -
PPK2: Polyphosphate kinase | ATP + Diphosphate → ADP + Inorganic triphosphate | cytosol | - | WP_056003777.1 | -
QMO2: Quinol monooxygenase (Ubiquinol-8) | 2 O2 + Ubiquinol-8 → 2 H+ + 2 Superoxide anion + Ubiquinone-8 | cytosol | - | - | -
SUCD4: Succinate dehyrdogenase | Flavin adenine dinucleotide reduced + Ubiquinone-8 → Flavin adenine dinucleotide oxidized + Ubiquinol-8 | cytosol | - | WP_055999135.1 and WP_055999138.1 and WP_055999540.1 | -
THD2pp: NAD(P) transhydrogenase (periplasm) | 2 H+ [periplasm] + Nicotinamide adenine dinucleotide - reduced [cytosol] + Nicotinamide adenine dinucleotide phosphate [cytosol] → 2 H+ [cytosol] + Nicotinamide adenine dinucleotide [cytosol] + Nicotinamide adenine dinucleotide phosphate - reduced [cytosol] | several | 1.6.1.1 | WP_056000264.1 or (WP_056000261.1 and WP_056000274.1) | -
TRDR: Thioredoxin reductase (NADPH) | H+ + Nicotinamide adenine dinucleotide phosphate - reduced + Oxidized thioredoxin → Nicotinamide adenine dinucleotide phosphate + Reduced thioredoxin | cytosol | 1.6.4.5, 1.8.1.9 | WP_055994474.1 or WP_055994817.1 or WP_056003298.1 or (WP_055994474.1 and WP_055995696.1) | -
CYO1_KT: Ubiquinol   cytochrome c reductase | 2 Ferricytochrome c C42H52FeN8O6S2 [cytosol] + 2 H+ [cytosol] + Ubiquinol-8 [cytosol] → 2 Ferrocytochrome c C42H53FeN8O6S2 [cytosol] + 2 H+ [periplasm] + Ubiquinone-8 [cytosol] | several | - | WP_056003118.1 | -
CYTCAA3pp: Cytochrome c oxidase aa3  2 protons1 electron    periplasm | 2 Ferrocytochrome c C42H53FeN8O6S2 [cytosol] + 2 H+ [cytosol] + 0.5 O2 [cytosol] → 2 Ferricytochrome c C42H52FeN8O6S2 [cytosol] + H2O [cytosol] + 2 H+ [periplasm] | several | - | WP_055996667.1 | -
L_LACD3: L-Lactate dehydrogenase (menaquinone) | L-Lactate + Menaquinone 8 → Menaquinol 8 + Pyruvate | cytosol | 1.1.2.3 | WP_055997532.1 or WP_055998282.1 or (WP_056003950.1 and WP_056003953.1) | -
NO3R2: Nitrate reductase (Menaquinol-8) | 2 H+ [cytosol] + Menaquinol 8 [cytosol] + Nitrate [cytosol] → H2O [cytosol] + 2 H+ [extracellular space] + Menaquinone 8 [cytosol] + Nitrite [cytosol] | several | - | WP_056004278.1 | -
NADH10: NADH dehydrogenase (menaquinone-8 & 0 protons) | H+ + Menaquinone 8 + Nicotinamide adenine dinucleotide - reduced → Menaquinol 8 + Nicotinamide adenine dinucleotide | cytosol | - | WP_055995599.1 or WP_055999363.1 or WP_055999369.1 | -
NADPHQR3: NADPH Quinone Reductase (Menaquinone-8) | H+ + Menaquinone 8 + Nicotinamide adenine dinucleotide phosphate - reduced → Menaquinol 8 + Nicotinamide adenine dinucleotide phosphate | cytosol | - | WP_055995599.1 | -
NTRIR2x: Nitrite Reductase (NADH) | 5 H+ + 3 Nicotinamide adenine dinucleotide - reduced + Nitrite → 2 H2O + 3 Nicotinamide adenine dinucleotide + Ammonium | cytosol | 1.7.1.15, 1.7.1.4 | WP_056004281.1 and WP_200910942.1 | -